lane122s000602_bin.1.o (franciscozorrilla/soil_auxo): Reactions with no subsystem
Organism: an organism or community that the file does not name
8 reactions and 1 gene.

1. NADH oxidase (NOX), EC 1.6.3.1, 1.6.3.3
   H+ + NADH + O2 → Hydrogen peroxide + NAD+  (cytosol)
   Genes: k141_167456_flag_0_multi_6_9802_len_8071_3

2. Naphthoate synthase a (NPHSa)
   H+ + O-Succinylbenzoyl-CoA → 1,4-Dihydroxy-2-naphthoyl-CoA + H2O  (cytosol)

3. Naphthoate synthase b (NPHSb)
   1,4-Dihydroxy-2-naphthoyl-CoA + H2O → CoA + 1,4-Dihydroxy-2-naphthoate + H+  (cytosol)

4. 1 4 dihydroxy 2 naphthoate octaprenyltransferase (DHNAOT_1)
   1,4-Dihydroxy-2-naphthoate + NAD+ + All-trans-Octaprenyl diphosphate → 2-Demethylmenaquinone 8 + CO2 + NADH + Diphosphate  (cytosol)

5. Thymidine kinase GTPThymidine (TMDK2)
   GTP + Thymidine → DTMP + GDP + H+  (cytosol)

6. CTP synthase (NH3) (CTPS1_2)
   ATP + Ammonia + UTP → ADP + CTP + H+ + Phosphate  (cytosol)

7. Biomass reaction (Growth)
   0.000223 10-Formyltetrahydrofolate + 0.513689 L-Alanine + 0.000223 S-Adenosyl-L-methionine + 0.295792 L-Arginine + 0.241055 L-Asparagine + 0.241055 L-Aspartate + 54.1248 ATP + 0.005205 Calcium + 0.005205 Chloride + 0.000576 CoA + 0.0001 Co2+ + 0.133508 CTP + 0.000709 Copper + 0.09158 L-Cysteine + 0.026166 DATP + 0.027017 DCTP + 0.027017 DGTP + 0.026166 DTTP + 0.000223 FAD + 0.006715 Fe2+ + 0.007808 Iron (Fe3+) + 0.26316 L-Glutamine + 0.26316 L-Glutamate + 0.612638 Glycine + 0.215096 GTP + 48.6015 H2O + 0.094738 L-Histidine + 0.290529 L-Isoleucine + 0.195193 Potassium + 0.450531 L-Leucine + 0.343161 L-Lysine + 0.153686 L-Methionine + 0.008675 Magnesium + 0.000223 5,10-Methylenetetrahydrofolate + 0.000691 Manganese + 0.0001 Menaquinol 8 + 0.001831 NAD+ + 0.000447 NADP+ + 0.185265 L-Phenylalanine + 0.221055 L-Proline + 0.000223 Pyridoxal 5'-phosphate + 0.000223 Riboflavin C17H20N4O6 + 0.215792 L-Serine + 0.004338 Sulfate + 0.000223 5,6,7,8-Tetrahydrofolate + 0.000223 Thiamine diphosphate + 0.253687 L-Threonine + 0.056843 L-Tryptophan + 0.137896 L-Tyrosine + 0.1 Undecaprenyl-diphospho-N-acetylmuramoyl-(N-acetylglucosamine)-L-ala-D-glu-meso-2,6-diaminopimeloyl-D-ala-D-ala + 0.144104 UTP + 0.423162 L-Valine + 0.000341 Zinc → 53.95 ADP + 53.95 H+ + 53.9457 Phosphate + 0.773903 Diphosphate  (cytosol)

8. Urease (UREA_1)
   H2O + Urea → CO2 + 2 Ammonia  (cytosol)